beta-Alanine metabolism - Streptomyces sp. S6
KEGG pathway stry00410
Organism: Streptomyces sp. S6 (Prokaryotes > Bacteria > Actinomycetota > Streptomyces)
Derived from the reference map by orthology, which does not show that the pathway is active here.
Class: Metabolism > Metabolism of other amino acids

Reactions
- Propenoyl-CoA <=> 3-Hydroxypropionyl-CoA. 3-Hydroxypropionyl-CoA <=> Propenoyl-CoA + H2O (R03045, EC 4.2.1.17). Catalysed by enoyl-CoA hydratase: EQG64_25405, EQG64_29995; 3-hydroxyacyl-CoA dehydrogenase / enoyl-CoA hydratase / 3-hydroxybutyryl-CoA epimerase: EQG64_31215.
- 3-Oxopropanoate => Acetyl-CoA. 3-Oxopropanoate + CoA + NAD+ <=> Acetyl-CoA + CO2 + NADH + H+ (R00705, EC 1.2.1.18, 1.2.1.27). Catalysed by malonate-semialdehyde dehydrogenase (acetylating) / methylmalonate-semialdehyde dehydrogenase: EQG64_30015.
- 3-Oxopropanoate => Acetyl-CoA. 3-Oxopropanoate + CoA + NADP+ <=> Acetyl-CoA + CO2 + NADPH + H+ (R00706, EC 1.2.1.18). Catalysed by malonate-semialdehyde dehydrogenase (acetylating) / methylmalonate-semialdehyde dehydrogenase: EQG64_30015.
- beta-Alanine <=> 3-Oxopropanoate. beta-Alanine + 2-Oxoglutarate <=> 3-Oxopropanoate + L-Glutamate (R00908, EC 2.6.1.19, 2.6.1.55). Catalysed by 4-aminobutyrate aminotransferase: EQG64_29935; 4-aminobutyrate aminotransferase / (S)-3-amino-2-methylpropionate transaminase / 5-aminovalerate transaminase: gabT (EQG64_26710); taurine---2-oxoglutarate transaminase: EQG64_15445.
- L-Aspartate => beta-Alanine. L-Aspartate <=> beta-Alanine + CO2 (R00489, EC 4.1.1.11, 4.1.1.15). Catalysed by aspartate 1-decarboxylase: EQG64_00070, EQG64_32125; glutamate decarboxylase: EQG64_14855.
- 5,6-Dihydrouracil <=> 3-Ureidopropionate. 5,6-Dihydrouracil + H2O <=> 3-Ureidopropionate (R02269, EC 3.5.2.2). Catalysed by dihydropyrimidinase: hydA (EQG64_29940).
- 3-Ureidopropionate <=> beta-Alanine. 3-Ureidopropionate + H2O <=> beta-Alanine + CO2 + Ammonia (R00905, EC 3.5.1.6). Catalysed by beta-ureidopropionase: EQG64_29930.
- 3-Aminopropanal => beta-Alanine. 3-Aminopropanal + NAD+ + H2O <=> beta-Alanine + NADH + H+ (R00904, EC 1.2.1.3). Catalysed by aldehyde dehydrogenase (NAD+): EQG64_03870, EQG64_08515.
- 4-Aminobutyraldehyde => 4-Aminobutanoate. 4-Aminobutyraldehyde + NAD+ + H2O <=> 4-Aminobutanoate + NADH + H+ (R02549, EC 1.2.1.3). Catalysed by aldehyde dehydrogenase (NAD+): EQG64_03870, EQG64_08515.
